One subsystem of 1121114.32 (emmamglass/ProbioticsAndWomensHealth), a genome-scale metabolic model of Blautia producta ATCC 27340 = DSM 2950: 3 reactions and 5 genes.
The model file names no subsystems; reactions are grouped by the subsystem or pathway that their identifiers have in BiGG, VMH, KEGG or MetaCyc, so a group may be only a fragment of its pathway.
Gene identifiers with a prefix, such as mpl:Mpal_1083, appear to be sequence matches in KEGG and can belong to other species.

reaction | equation | compartment | EC | gene rule | PMID
R08911 | Butirosin B <=> Butirosin A | cytosol | 5.1.3.- | ag:BAE07070 or ag:BAE07069 | -
FMN reductase | NADPH + FMN + H+ <=> NADP + FMNH2 | cytosol | 1.5.1.-, 1.5.1.29, 1.5.1.38 | mpl:Mpal_1083 or ldb:Ldb1039 or bama:RBAU_0384 | -
FMNH2:NAD+ oxidoreductase | NAD + FMNH2 <=> NADH + FMN + H+ | cytosol | 1.5.1.-, 1.5.1.29, 1.5.1.39 | bama:RBAU_0384 | -

Genes: ag:BAE07070, ag:BAE07069, mpl:Mpal_1083, ldb:Ldb1039, bama:RBAU_0384

Subsystem: Butirosin and neomycin biosynthesis